Cardiolipin Biosynthesis CL(18:0/18:2(9Z,12Z)/18:2(9Z,12Z)/20:0) (SMP0084579, PW085597)

Organism: Caenorhabditis elegans
Category: Metabolic

Description:
Cardiolipin (CL) is an important component of the inner mitochondrial membrane where it constitutes about 20% of the total lipid composition. It is essential for the optimal function of numerous enzymes that are involved in mitochondrial energy metabolism (Wikipedia). Cardiolipin biosynthesis occurs mainly in the mitochondria, but there also exists an alternative synthesis route for CDP-diacylglycerol that takes place in the endoplasmic reticulum. This second route may supplement this pathway. All membrane-localized enzymes are coloured dark green in the image. First, dihydroxyacetone phosphate (or glycerone phosphate) from glycolysis is used by the cytosolic enzyme glycerol-3-phosphate dehydrogenase [NAD(+)] to synthesize sn-glycerol 3-phosphate. Second, the mitochondrial outer membrane enzyme glycerol-3-phosphate acyltransferase esterifies an acyl-group to the sn-1 position of sn-glycerol 3-phosphate to form 1-acyl-sn-glycerol 3-phosphate (lysophosphatidic acid or LPA). Third, the enzyme 1-acyl-sn-glycerol-3-phosphate acyltransferase converts LPA into phosphatidic acid (PA or 1,2-diacyl-sn-glycerol 3-phosphate) by esterifying an acyl-group to the sn-2 position of the glycerol backbone. PA is then transferred to the inner mitochondrial membrane to continue cardiolipin synthesis. Fourth, magnesium-dependent phosphatidate cytidylyltransferase catalyzes the conversion of PA into CDP-diacylglycerol. Fifth, CDP-diacylglycerol--glycerol-3-phosphate 3-phosphatidyltransferase synthesizes phosphatidylglycerophosphate (PGP). Sixth, phosphatidylglycerophosphatase and protein-tyrosine phosphatase dephosphorylates PGP to form phosphatidylglycerol (PG). Last, cardiolipin synthase catalyzes the synthesis of cardiolipin by transferring a phosphatidyl group from a second CDP-diacylglycerol to PG.

Reactions:
1. NADH + Dihydroxyacetone phosphate + Hydrogen Ion => NAD + Glycerol 3-phosphate; catalysed by Glycerol-3-phosphate dehydrogenase [NAD(+)], cytoplasmic (gpdh-2)
2. Stearoyl-CoA + Glycerol 3-phosphate => Coenzyme A + LPA(18:0/0:0); catalysed by Probable glycerol-3-phosphate acyltransferase, mitochondrial (acl-6)
3. Linoleoyl-CoA + LPA(18:0/0:0) => Coenzyme A + PA(18:0/18:2(9Z,12Z)); catalysed by Putative 1-acyl-sn-glycerol-3-phosphate acyltransferase acl-1 (acl-1)
4. Transport: PA(18:0/18:2(9Z,12Z)) [Mitochondrial Outer Membrane] => PA(18:0/18:2(9Z,12Z)) [Mitochondrial Inner Membrane]
5. Cytidine triphosphate + PA(18:0/18:2(9Z,12Z)) => CDP-DG(18:0/18:2(9Z,12Z)) + Pyrophosphate; catalysed by Phosphatidate cytidylyltransferase (cdgs-1); EC 2.7.7.41
6. CDP-DG(18:0/18:2(9Z,12Z)) + Glycerol 3-phosphate => Cytidine monophosphate + PGP(18:0/18:2(9Z,12Z)); catalysed by CDP-diacylglycerol--glycerol-3-phosphate 3-phosphatidyltransferase (pgs-1); EC 2.7.8.5
7. Water + PGP(18:0/18:2(9Z,12Z)) => PG(18:0/18:2(9Z,12Z)) + Phosphate; catalysed by Uncharacterized protein (F13D11.3)
8. PG(18:0/18:2(9Z,12Z)) + CDP-DG(18:2(9Z,12Z)/20:0) => Cytidine monophosphate + CL(18:0/18:2(9Z,12Z)/18:2(9Z,12Z)/20:0); catalysed by Probable cardiolipin synthase (CMP-forming) (crls-1)

Linked pathways:
Glycolysis via Dihydroxyacetone phosphate

Proteins:
Probable glycerol-3-phosphate dehydrogenase 2 (gpdh-2, P34517); Probable cardiolipin synthase (CMP-forming) (crls-1, O01916); Uncharacterized protein (F13D11.3, Q19388); CDP-diacylglycerol--glycerol-3-phosphate 3-phosphatidyltransferase (pgs-1, Q9BL79); Phosphatidate cytidylyltransferase (cdgs-1, P53439); Putative 1-acyl-sn-glycerol-3-phosphate acyltransferase acl-1 (acl-1, Q93841); Probable glycerol-3-phosphate acyltransferase, mitochondrial (acl-6, Q22949)

Metabolites:
CDP-DG(18:0/18:2(9Z,12Z)); CDP-DG(18:2(9Z,12Z)/20:0); CL(18:0/18:2(9Z,12Z)/18:2(9Z,12Z)/20:0); Coenzyme A; Cytidine monophosphate; Cytidine triphosphate; Dihydroxyacetone phosphate; Glycerol 3-phosphate; Hydrogen Ion; LPA(18:0/0:0); Linoleoyl-CoA; NAD; NADH; PA(18:0/18:2(9Z,12Z)); PG(18:0/18:2(9Z,12Z)); PGP(18:0/18:2(9Z,12Z)); Phosphate; Pyrophosphate; Stearoyl-CoA; Water